Transport in Pseudodesulfovibrio mercurii
Subsystem of KBase model GCF_000189295.2, a genome-scale metabolic model of Pseudodesulfovibrio mercurii. It holds 47 reactions and 39 genes.
The model file names no subsystems; reactions are grouped by the subsystem or pathway that their identifiers have in BiGG, VMH, KEGG or MetaCyc, so a group may be only a fragment of its pathway.

1. Transport of dicarboxylates, extracellular, EC 2.A.56.-.-
   H+ [extracellular space] + Fumarate [extracellular space] ⇌ H+ [cytosol] + Fumarate [cytosol]
   Genes: DND132_RS10185 and DND132_RS06845 and DND132_RS14105

2. Transport of succinate, extracellular, EC 2.A.56.-.-
   Succinate [extracellular space] + H+ [extracellular space] ⇌ Succinate [cytosol] + H+ [cytosol]
   Genes: DND132_RS10185 and DND132_RS06845 and DND132_RS14105

3. Lead (Pb+2) ABC transporter
   H2O [cytosol] + ATP [cytosol] + Pb [cytosol] → ADP [cytosol] + Phosphate [cytosol] + H+ [cytosol] + Pb [extracellular space]
   Genes: DND132_RS13000 and DND132_RS07750

4. oligopeptide-transporting ATPase, EC 3.6.3.23, 3.A.1.5.-
   H2O [cytosol] + ATP [cytosol] + L-alanylglycine [extracellular space] → ADP [cytosol] + Phosphate [cytosol] + H+ [cytosol] + L-alanylglycine [cytosol]
   Genes: (DND132_RS01735 and DND132_RS04140) or DND132_RS01740 or DND132_RS04120 or DND132_RS00775

5. Dipeptide transport via ABC system (ala-thr), EC 3.A.1.5.-
   H2O [cytosol] + ATP [cytosol] + ala-L-Thr-L [extracellular space] → ADP [cytosol] + Phosphate [cytosol] + H+ [cytosol] + ala-L-Thr-L [cytosol]
   Genes: (DND132_RS01735 and DND132_RS04140) or DND132_RS01740 or DND132_RS04120 or DND132_RS00775

6. phosphate ABC transporter permease protein
   PPi [cytosol] + H+ [cytosol] → PPi [extracellular space] + H+ [extracellular space]
   Genes: DND132_RS08810

7. Dipeptide transport via ABC system (ala-glu), EC 3.A.1.5.-
   H2O [cytosol] + ATP [cytosol] + ala-L-glu-L [extracellular space] → ADP [cytosol] + Phosphate [cytosol] + H+ [cytosol] + ala-L-glu-L [cytosol]
   Genes: (DND132_RS01735 and DND132_RS04140) or DND132_RS01740 or DND132_RS04120 or DND132_RS00775

8. salicin transport via PEP:Pyr PTS
   Phosphoenolpyruvate [cytosol] + Salicin [extracellular space] ⇌ Pyruvate [cytosol] + Salicin-6P [cytosol]
   Genes: DND132_RS13585

9. oligopeptide-transporting ATPase, EC 3.6.3.23, 3.A.1.5.-
   H2O [cytosol] + ATP [cytosol] + Cys-Gly [extracellular space] → ADP [cytosol] + Phosphate [cytosol] + H+ [cytosol] + Cys-Gly [cytosol]
   Genes: (DND132_RS01735 and DND132_RS04140) or DND132_RS01740 or DND132_RS04120 or DND132_RS00775

10. Ammonia transport via diffusion
   NH3 [extracellular space] ⇌ NH3 [cytosol]
   Genes: DND132_RS09960 and DND132_RS16135

11. oligopeptide-transporting ATPase, EC 3.6.3.23, 3.A.1.5.-
   H2O [cytosol] + ATP [cytosol] + Gly-Met [extracellular space] → ADP [cytosol] + Phosphate [cytosol] + H+ [cytosol] + Gly-Met [cytosol]
   Genes: (DND132_RS01735 and DND132_RS04140) or DND132_RS01740 or DND132_RS04120 or DND132_RS00775

12. cytochrome oxidase bo3 (ubiquinol-8: 2.5 protons)
   0.5 O2 [cytosol] + 2.5 H+ [cytosol] + Ubiquinol-8 [cytosol] → H2O [cytosol] + 2.5 H+ [extracellular space] + Ubiquinone-8 [cytosol]
   Genes: (DND132_RS13225 and DND132_RS13230) or DND132_RS03550

13. oligopeptide-transporting ATPase, EC 3.6.3.23, 3.A.1.5.-
   H2O [cytosol] + ATP [cytosol] + ala-L-asp-L [extracellular space] → ADP [cytosol] + Phosphate [cytosol] + H+ [cytosol] + ala-L-asp-L [cytosol]
   Genes: (DND132_RS01735 and DND132_RS04140) or DND132_RS01740 or DND132_RS04120 or DND132_RS00775

14. Gly-Phe ABC transporters, EC 3.A.1.5.-
   H2O [cytosol] + ATP [cytosol] + Gly-Phe [extracellular space] → ADP [cytosol] + Phosphate [cytosol] + H+ [cytosol] + Gly-Phe [cytosol]
   Genes: (DND132_RS01735 and DND132_RS04140) or DND132_RS01740 or DND132_RS04120 or DND132_RS00775

15. Gly-Cys ABC transporters, EC 3.A.1.5.-
   H2O [cytosol] + ATP [cytosol] + Gly-Cys [extracellular space] → ADP [cytosol] + Phosphate [cytosol] + H+ [cytosol] + Gly-Cys [cytosol]
   Genes: (DND132_RS01735 and DND132_RS04140) or DND132_RS01740 or DND132_RS04120 or DND132_RS00775

16. oligopeptide-transporting ATPase, EC 3.6.3.23, 3.A.1.5.-
   H2O [cytosol] + ATP [cytosol] + Gly-Gln [extracellular space] → ADP [cytosol] + Phosphate [cytosol] + H+ [cytosol] + Gly-Gln [cytosol]
   Genes: (DND132_RS01735 and DND132_RS04140) or DND132_RS01740 or DND132_RS04120 or DND132_RS00775

17. ATP phosphohydrolase (vitamin B12-importing), EC 3.6.3.33
   H2O [cytosol] + ATP [cytosol] + Vitamin B12r [extracellular space] → ADP [cytosol] + Phosphate [cytosol] + H+ [cytosol] + Vitamin B12r [cytosol]
   Genes: DND132_RS16910 and DND132_RS12135 and DND132_RS16920 and DND132_RS09110

18. Na+/malate symporter
   L-Malate [extracellular space] + Na+ [extracellular space] ⇌ L-Malate [cytosol] + Na+ [cytosol]
   Genes: DND132_RS04390

19. Maltose permease MAL31, EC 2.A.56.-.-
   H+ [extracellular space] + L-Malate [extracellular space] ⇌ H+ [cytosol] + L-Malate [cytosol]
   Genes: DND132_RS04390

20. Inorganic phosphate transporter, EC 2.A.20.-.-
   Phosphate [cytosol] + H+ [cytosol] → Phosphate [extracellular space] + H+ [extracellular space]
   Genes: DND132_RS08810

21. Gly-Try ABC transporters, EC 3.A.1.5.-
   H2O [cytosol] + ATP [cytosol] + Gly-Tyr [extracellular space] → ADP [cytosol] + Phosphate [cytosol] + H+ [cytosol] + Gly-Tyr [cytosol]
   Genes: (DND132_RS01735 and DND132_RS04140) or DND132_RS01740 or DND132_RS04120 or DND132_RS00775

22. Proton sodium antiport
   H+ [cytosol] + Na+ [extracellular space] ⇌ H+ [extracellular space] + Na+ [cytosol]
   Genes: (DND132_RS16250 and DND132_RS10370) or DND132_RS05465 or DND132_RS05465

23. cobalt transport in/out via permease (no H+)
   Co2+ [cytosol] ⇌ Co2+ [extracellular space]
   Genes: DND132_RS14580

24. chlorideion transport out via diffusion
   Cl- [cytosol] ⇌ Cl- [extracellular space]
   Genes: DND132_RS15960 and DND132_RS00110

25. Transport of a-ketoglutarate, extracellular, EC 2.A.1.6.-
   2-Oxoglutarate [extracellular space] + H+ [extracellular space] ⇌ 2-Oxoglutarate [cytosol] + H+ [cytosol]
   Genes: DND132_RS04390

26. oligopeptide-transporting ATPase, EC 3.6.3.23, 3.A.1.5.-
   H2O [cytosol] + ATP [cytosol] + Ala-Leu [extracellular space] → ADP [cytosol] + Phosphate [cytosol] + H+ [cytosol] + Ala-Leu [cytosol]
   Genes: (DND132_RS01735 and DND132_RS04140) or DND132_RS01740 or DND132_RS04120 or DND132_RS00775

27. oligopeptide-transporting ATPase, EC 3.6.3.23
   H2O [cytosol] + ATP [cytosol] + gly-asp-L [extracellular space] → ADP [cytosol] + Phosphate [cytosol] + H+ [cytosol] + gly-asp-L [cytosol]
   Genes: (DND132_RS01735 and DND132_RS04140) or DND132_RS01740 or DND132_RS04120 or DND132_RS00775

28. Dipeptide transport via ABC system (gly-pro-L), EC 3.A.1.5.-
   H2O [cytosol] + ATP [cytosol] + gly-pro-L [extracellular space] → ADP [cytosol] + Phosphate [cytosol] + H+ [cytosol] + gly-pro-L [cytosol]
   Genes: (DND132_RS01735 and DND132_RS04140) or DND132_RS01740 or DND132_RS04120 or DND132_RS00775

29. sulfate transport in via proton symport, EC 2.A.53.-.-
   Sulfate [extracellular space] + H+ [extracellular space] ⇌ Sulfate [cytosol] + H+ [cytosol]
   Genes: DND132_RS17325 and DND132_RS03890 and DND132_RS07485

30. cytochrome-c oxidase (H+/e- = 2), EC 1.9.3.1
   0.5 O2 [cytosol] + 6 H+ [cytosol] + 2 Cytochrome c2+ [cytosol] ⇌ H2O [cytosol] + 4 H+ [extracellular space] + 2 Cytochrome c3+ [cytosol]
   Genes: DND132_RS15305 and DND132_RS15310 and DND132_RS15320

31. Gly-Leu ABC transporters, EC 3.A.1.5.-
   H2O [cytosol] + ATP [cytosol] + Gly-Leu [extracellular space] → ADP [cytosol] + Phosphate [cytosol] + H+ [cytosol] + Gly-Leu [cytosol]
   Genes: (DND132_RS01735 and DND132_RS04140) or DND132_RS01740 or DND132_RS04120 or DND132_RS00775

32. TYRt6, EC 2.A.3.1.-
   H+ [extracellular space] + L-Tyrosine [extracellular space] ⇌ H+ [cytosol] + L-Tyrosine [cytosol]
   Genes: DND132_RS05140

33. Biotin ABC transporter
   H2O [cytosol] + ATP [cytosol] + BIOT [extracellular space] → ADP [cytosol] + Phosphate [cytosol] + H+ [cytosol] + BIOT [cytosol]
   Genes: DND132_RS13600 and DND132_RS13605

34. O2 transport via diffusion
   O2 [extracellular space] ⇌ O2 [cytosol]

35. Vitamin ABC transport
   H2O [cytosol] + ATP [cytosol] + Vitamin B12 [extracellular space] → ADP [cytosol] + Phosphate [cytosol] + H+ [cytosol] + Vitamin B12 [cytosol]
   Genes: DND132_RS16910 and DND132_RS12135 and DND132_RS16920 and DND132_RS09110

36. choline transport via proton symport
   H+ [extracellular space] + Choline [extracellular space] ⇌ H+ [cytosol] + Choline [cytosol]
   Genes: DND132_RS06345

37. Dipeptide transport via ABC system (gly-glu)
   H2O [cytosol] + ATP [cytosol] + gly-glu-L [extracellular space] → ADP [cytosol] + Phosphate [cytosol] + H+ [cytosol] + gly-glu-L [cytosol]
   Genes: (DND132_RS01735 and DND132_RS04140) or DND132_RS01740 or DND132_RS04120 or DND132_RS00775

38. oligopeptide-transporting ATPase, EC 3.6.3.23, 3.A.1.5.-
   H2O [cytosol] + ATP [cytosol] + Ala-Gln [extracellular space] → ADP [cytosol] + Phosphate [cytosol] + H+ [cytosol] + Ala-Gln [cytosol]
   Genes: (DND132_RS01735 and DND132_RS04140) or DND132_RS01740 or DND132_RS04120 or DND132_RS00775

39. Uracil permease, EC 2.A.40.-.-
   H+ [extracellular space] + Uracil [extracellular space] ⇌ H+ [cytosol] + Uracil [cytosol]
   Genes: DND132_RS16715

40. Dipeptide transport via ABC system (met-ala), EC 3.A.1.5.-
   H2O [cytosol] + ATP [cytosol] + met-L-ala-L [extracellular space] → ADP [cytosol] + Phosphate [cytosol] + H+ [cytosol] + met-L-ala-L [cytosol]
   Genes: (DND132_RS01735 and DND132_RS04140) or DND132_RS01740 or DND132_RS04120 or DND132_RS00775

41. Dipeptide transport via ABC system (gly-asn), EC 3.A.1.5.-
   H2O [cytosol] + ATP [cytosol] + gly-asn-L [extracellular space] → ADP [cytosol] + Phosphate [cytosol] + H+ [cytosol] + gly-asn-L [cytosol]
   Genes: (DND132_RS01735 and DND132_RS04140) or DND132_RS01740 or DND132_RS04120 or DND132_RS00775

42. oligopeptide-transporting ATPase, EC 3.6.3.23, 3.A.1.5.-
   H2O [cytosol] + ATP [cytosol] + Ala-His [extracellular space] → ADP [cytosol] + Phosphate [cytosol] + H+ [cytosol] + Ala-His [cytosol]
   Genes: (DND132_RS01735 and DND132_RS04140) or DND132_RS01740 or DND132_RS04120 or DND132_RS00775

43. CO2 transporter via diffusion
   CO2 [extracellular space] ⇌ CO2 [cytosol]

44. Copper transport via ABC system
   H2O [cytosol] + ATP [cytosol] + Cu2+ [extracellular space] → ADP [cytosol] + Phosphate [cytosol] + Cu2+ [cytosol] + H+ [cytosol]
   Genes: DND132_RS13000 and DND132_RS07750

45. Copper-transporting ATPase, EC 3.6.3.-, 3.6.3.4, 3.A.3.-.-
   H2O [cytosol] + ATP [cytosol] + Cu2+ [cytosol] → ADP [cytosol] + Phosphate [cytosol] + Cu2+ [extracellular space] + H+ [cytosol]
   Genes: DND132_RS13000 and DND132_RS07750

46. Mg2+-importing ATPase, EC 3.6.3.2, 7.2.2.m
   H2O [cytosol] + ATP [cytosol] + Mg [extracellular space] → ADP [cytosol] + Phosphate [cytosol] + H+ [cytosol] + Mg [cytosol]

47. magnesium transport in/out via permease (no H+), EC 1.A.35.-.-
   Mg [cytosol] ⇌ Mg [extracellular space]
   Genes: DND132_RS14580

Genes: DND132_RS10185, DND132_RS06845, DND132_RS14105, DND132_RS13000, DND132_RS07750, DND132_RS01735, DND132_RS04140, DND132_RS01740, DND132_RS04120, DND132_RS00775, DND132_RS08810, DND132_RS13585, DND132_RS09960, DND132_RS16135, DND132_RS13225, DND132_RS13230, DND132_RS03550, DND132_RS16910, DND132_RS12135, DND132_RS16920, DND132_RS09110, DND132_RS04390, DND132_RS16250, DND132_RS10370, DND132_RS05465, DND132_RS14580, DND132_RS15960, DND132_RS00110, DND132_RS17325, DND132_RS03890, DND132_RS07485, DND132_RS15305, DND132_RS15310, DND132_RS15320, DND132_RS05140, DND132_RS13600, DND132_RS13605, DND132_RS06345, DND132_RS16715